SRR9222289.asm1 (Gibbons-Lab/2021_microbiome_course_data): Pyrimidine catabolism
Organism: an organism or community that the file does not name
5 reactions and 4 genes.
The model file names no subsystems; reactions are grouped by the subsystem or pathway that their identifiers have in BiGG, VMH, KEGG or MetaCyc, so a group may be only a fragment of its pathway.

1. Dihydropyrimidinase (5,6-dihydrouracil) (DHPM1), EC 3.5.2.2
   5,6-dihydrouracil + H2O -> N-Carbamoyl-beta-alanine + H+  (cytosol)
   Genes: k141_163_18
   Rhea 16121, 16122; KEGG R02269; MetaNetX MNXR97432

2. Dihydropyrimidinase (dihydrothymine) (DHPM2), EC 3.5.2.2
   5,6-Dihydrothymine + H2O -> 3-Ureidoisobutyrate + H+  (cytosol)
   Genes: k141_163_18
   Rhea 37335, 37336; MetaNetX MNXR97433

3. Beta-ureidopropionase (D-3-amino-isobutanoate forming) (BUP2)
   3-Ureidoisobutyrate + H2O + 2 H+ -> D-3-Amino-isobutanoate + CO2 + Ammonium  (cytosol)
   Genes: k141_92_29
   MetaNetX MNXR96346

4. Dihydrouracil dehydrogenase (NADP) (DURAD), EC 1.3.1.2
   5,6-dihydrouracil + NADP+ <-> H+ + NADPH + Uracil  (cytosol)
   Genes: k141_10_54 or k141_149_151
   Rhea 18093, 18094; KEGG R00978; MetaNetX MNXR97814

5. Dihydrothymin dehydrogenase (NADP) (DURAD2), EC 1.3.1.2
   5,6-Dihydrothymine + NADP+ <-> H+ + NADPH + Thymine  (cytosol)
   Genes: k141_10_54 or k141_149_151
   MetaNetX MNXR97815